Tetrahydrobiopterin metabolism in Mitsuokella jalaludinii DSM 13811
Subsystem of AGORA 1.03 Mitsuokella jalaludinii DSM 13811, a genome-scale metabolic model of Mitsuokella jalaludinii DSM 13811. It holds 3 reactions and 3 genes.

reaction | equation | compartment | EC | gene rule | PMID
6, 7-Dihydropteridine Reductase | 6,7-dihydrobiopterin + H+ + NADH → NAD+ + 5,6,7,8-tetrahydrobiopterin | cytosol | 1.5.1.34 | g.241944.CDS.1020 | -
GTP Cyclohydrolase I | GTP + H2O → 7,8-dihydroneopterin 3-triphosphate(4-) + Formate + H+ | cytosol | 3.5.4.16 | g.241944.CDS.1986 or g.241944.CDS.1756 | -
NADPH:6, 7-Dihydropteridine Oxidoreductase Ec:1.5.1.34 | 6,7-dihydrobiopterin + H+ + NADPH → NADP+ + 5,6,7,8-tetrahydrobiopterin | cytosol | - | g.241944.CDS.1020 | -